A KEGG organism pathway
Organism: Moraxella cuniculi (Prokaryotes > Bacteria > other Gammaproteobacteria > Moraxella)
Projected from a reference pathway through KEGG orthologs, so not all of it need apply to this organism.

Reaction sequence 1
(1) Acetyl-CoA + Oxaloacetate <=> Citrate. Citrate + CoA <=> Acetyl-CoA + H2O + Oxaloacetate (R00351, EC 2.3.3.1, 2.3.3.5). Catalysed by citrate synthase: gltA (NCTC10297_00470); 2-methylcitrate synthase: prpC (NCTC10297_00852).
(2) Citrate => Isocitrate. Citrate <=> cis-Aconitate + H2O (R01325, EC 4.2.1.3). Catalysed by aconitate hydratase 2 / 2-methylisocitrate dehydratase: acnB (NCTC10297_00035). Then: Isocitrate <=> cis-Aconitate + H2O (R01900, EC 4.2.1.3). Catalysed by aconitate hydratase 2 / 2-methylisocitrate dehydratase: acnB. Alternatively: Citrate <=> Isocitrate (R01324, EC 4.2.1.3). Catalysed by aconitate hydratase 2 / 2-methylisocitrate dehydratase: acnB.
(3) Isocitrate => 2-Oxoglutarate. Isocitrate + NADP+ <=> Oxalosuccinate + NADPH + H+ (R01899, EC 1.1.1.42). Catalysed by isocitrate dehydrogenase: icd (NCTC10297_00016). Then: Oxalosuccinate <=> 2-Oxoglutarate + CO2 (R00268, EC 1.1.1.42). Catalysed by isocitrate dehydrogenase: icd. Alternatively: Isocitrate + NADP+ <=> 2-Oxoglutarate + CO2 + NADPH + H+ (R00267, EC 1.1.1.42). Catalysed by isocitrate dehydrogenase: icd.
(4) 2-Oxoglutarate + Enzyme N6-(lipoyl)lysine => [Dihydrolipoyllysine-residue succinyltransferase] S-succinyldihydrolipoyllysine. 2-Oxoglutarate + Thiamin diphosphate <=> 3-Carboxy-1-hydroxypropyl-ThPP + CO2 (R00621, EC 1.2.4.2). Catalysed by 2-oxoglutarate dehydrogenase E1 component: sucA (NCTC10297_00457). Then: 3-Carboxy-1-hydroxypropyl-ThPP + Enzyme N6-(lipoyl)lysine <=> [Dihydrolipoyllysine-residue succinyltransferase] S-succinyldihydrolipoyllysine + Thiamin diphosphate (R03316, EC 1.2.4.2). Catalysed by 2-oxoglutarate dehydrogenase E1 component: sucA. Alternatively: 2-Oxoglutarate + Enzyme N6-(lipoyl)lysine <=> [Dihydrolipoyllysine-residue succinyltransferase] S-succinyldihydrolipoyllysine + CO2 (R01700, EC 1.2.4.2). Catalysed by 2-oxoglutarate dehydrogenase E1 component: sucA.
(5) [Dihydrolipoyllysine-residue succinyltransferase] S-succinyldihydrolipoyllysine => Succinyl-CoA + Enzyme N6-(dihydrolipoyl)lysine. Succinyl-CoA + Enzyme N6-(dihydrolipoyl)lysine <=> CoA + [Dihydrolipoyllysine-residue succinyltransferase] S-succinyldihydrolipoyllysine (R02570, EC 2.3.1.61). Catalysed by 2-oxoglutarate dehydrogenase E2 component (dihydrolipoamide succinyltransferase): sucB (NCTC10297_00456).
(6) Enzyme N6-(dihydrolipoyl)lysine => Enzyme N6-(lipoyl)lysine. Enzyme N6-(dihydrolipoyl)lysine + NAD+ <=> Enzyme N6-(lipoyl)lysine + NADH + H+ (R07618, EC 1.8.1.4). Catalysed by dihydrolipoyl dehydrogenase: lpd (NCTC10297_00455).
(7) Succinyl-CoA <=> Succinate. Succinyl-CoA + Acetate <=> Acetyl-CoA + Succinate (R10343, EC 2.8.3.18). Catalysed by succinyl-CoA:acetate CoA-transferase: scpC (NCTC10297_01333).
(8) Succinate <=> Fumarate. Quinone + Succinate <=> Hydroquinone + Fumarate (R02164, EC 1.3.5.1). Catalysed by succinate dehydrogenase flavoprotein subunit: sdhA (NCTC10297_00464); succinate dehydrogenase iron-sulfur subunit: sdhB (NCTC10297_00463); succinate dehydrogenase cytochrome b subunit: sdhC (NCTC10297_00466); succinate dehydrogenase membrane anchor subunit: sdhD (NCTC10297_00465).
(9) Fumarate <=> (S)-Malate. (S)-Malate <=> Fumarate + H2O (R01082, EC 4.2.1.2). Catalysed by fumarate hydratase, class I: fumB (NCTC10297_00660); fumarate hydratase, class II: fumC (NCTC10297_01265).
(10) (S)-Malate => Oxaloacetate. (S)-Malate + NAD+ <=> Oxaloacetate + NADH + H+ (R00342, EC 1.1.1.37). Catalysed by malate dehydrogenase: mdh (NCTC10297_00713). Alternatively: (S)-Malate + Quinone <=> Oxaloacetate + Hydroquinone (R00361, EC 1.1.5.4). Catalysed by malate dehydrogenase (quinone): mqo (NCTC10297_01985).

Reaction sequence 2
(1) Oxaloacetate + Propanoyl-CoA <=> 2-Methylcitrate. 2-Methylcitrate + CoA <=> Propanoyl-CoA + Oxaloacetate + H2O (R00931, EC 2.3.3.5). Catalysed by 2-methylcitrate synthase: prpC.
(2) 2-Methylcitrate => 2-Methyl-trans-aconitate. 2-Methylcitrate <=> 2-Methyl-trans-aconitate + H2O (R11263, EC 4.2.1.117). Catalysed by 2-methylcitrate dehydratase (2-methyl-trans-aconitate forming): citB (NCTC10297_00850).
(3) 2-Methyl-trans-aconitate <=> (Z)-But-2-ene-1,2,3-tricarboxylate (R11264, EC 5.3.3.-). Catalysed by 2-methylaconitate isomerase: mii_1 (NCTC10297_00231), mii_2 (NCTC10297_00847).
(4) (Z)-But-2-ene-1,2,3-tricarboxylate <=> (2S,3R)-3-Hydroxybutane-1,2,3-tricarboxylate. (2S,3R)-3-Hydroxybutane-1,2,3-tricarboxylate <=> (Z)-But-2-ene-1,2,3-tricarboxylate + H2O (R04425, EC 4.2.1.99). Catalysed by aconitate hydratase 2 / 2-methylisocitrate dehydratase: acnB.
(5) (2S,3R)-3-Hydroxybutane-1,2,3-tricarboxylate <=> Succinate. (2S,3R)-3-Hydroxybutane-1,2,3-tricarboxylate <=> Pyruvate + Succinate (R00409, EC 4.1.3.30). Catalysed by isocitrate/methylisocitrate lyase: NCTC10297_00215; methylisocitrate lyase: prpB (NCTC10297_00854).
(6) Succinate <=> Fumarate. Reaction R02164 (sdhA, sdhB, sdhC, sdhD), as in step 8 of reaction sequence 1.
(7) Fumarate <=> (S)-Malate. Reaction R01082 (fumB, fumC), as in step 9 of reaction sequence 1.
(8) (S)-Malate => Oxaloacetate. Reaction R00342 (mdh), as in step 10 of reaction sequence 1. Alternatively: Reaction R00361 (mqo), as in step 10 of reaction sequence 1.

Reaction sequence 3
(1) D-Fructose 6-phosphate + D-Glyceraldehyde 3-phosphate <=> D-Erythrose 4-phosphate + D-Xylulose 5-phosphate (R01067, EC 2.2.1.1). Catalysed by transketolase: tktA (NCTC10297_01086).
(2) D-Erythrose 4-phosphate + D-Fructose 6-phosphate <=> Sedoheptulose 7-phosphate + D-Glyceraldehyde 3-phosphate. Sedoheptulose 7-phosphate + D-Glyceraldehyde 3-phosphate <=> D-Erythrose 4-phosphate + D-Fructose 6-phosphate (R08575, EC 2.2.1.2). Catalysed by transaldolase: talB (NCTC10297_01616).
(3) Sedoheptulose 7-phosphate + D-Glyceraldehyde 3-phosphate <=> D-Ribose 5-phosphate + D-Xylulose 5-phosphate (R01641, EC 2.2.1.1). Catalysed by transketolase: tktA.
(4) D-Xylulose 5-phosphate <=> D-Ribulose 5-phosphate. D-Ribulose 5-phosphate <=> D-Xylulose 5-phosphate (R01529, EC 5.1.3.1). Catalysed by ribulose-phosphate 3-epimerase: rpe (NCTC10297_01260).
(5) D-Ribulose 5-phosphate <=> D-Ribose 5-phosphate. D-Ribose 5-phosphate <=> D-Ribulose 5-phosphate (R01056, EC 5.3.1.6). Catalysed by ribose 5-phosphate isomerase A: rpiA (NCTC10297_01255).

Reaction sequence 4
(1) Acetyl-CoA + Oxaloacetate <=> Citrate. Reaction R00351 (gltA, prpC), as in step 1 of reaction sequence 1.
(2) Citrate => cis-Aconitate. Reaction R01325 (acnB), as in step 2 of reaction sequence 1.
(3) cis-Aconitate => Isocitrate. Reaction R01900 (acnB), as in step 2 of reaction sequence 1.
(4) Isocitrate => Glyoxylate. Isocitrate <=> Succinate + Glyoxylate (R00479, EC 4.1.3.1). Catalysed by isocitrate/methylisocitrate lyase: NCTC10297_00215.
(5) Acetyl-CoA + Glyoxylate <=> (S)-Malate. (S)-Malate + CoA <=> Acetyl-CoA + H2O + Glyoxylate (R00472, EC 2.3.3.9). Catalysed by malate synthase: glcB (NCTC10297_00214).
(6) (S)-Malate <=> Oxaloacetate. Reaction R00342 (mdh), as in step 10 of reaction sequence 1.

Reaction sequence 5
(1) Glycine + Lipoylprotein <=> [Protein]-S8-aminomethyldihydrolipoyllysine + CO2 (R03425, EC 1.4.4.2). Catalysed by glycine cleavage system P protein (glycine dehydrogenase): gcvP (NCTC10297_01839).
(2) [Protein]-S8-aminomethyldihydrolipoyllysine + Tetrahydrofolate <=> Dihydrolipoylprotein + 5,10-Methylenetetrahydrofolate + Ammonia (R04125, EC 2.1.2.10). Catalysed by glycine cleavage system T protein (aminomethyltransferase): gcvT (NCTC10297_01835).
(3) Dihydrolipoylprotein => Lipoylprotein. Dihydrolipoylprotein + NAD+ <=> Lipoylprotein + NADH + H+ (R03815, EC 1.8.1.4). Catalysed by dihydrolipoyl dehydrogenase: lpd.
(4) From the substrate of step 2: Glycine + Tetrahydrofolate => Ammonia + 5,10-Methylenetetrahydrofolate. Glycine + Tetrahydrofolate + NAD+ <=> 5,10-Methylenetetrahydrofolate + Ammonia + CO2 + NADH + H+ (R01221, EC 1.4.1.27). Catalysed by glycine cleavage system P protein (glycine dehydrogenase): gcvP; dihydrolipoyl dehydrogenase: lpd; glycine cleavage system T protein (aminomethyltransferase): gcvT; glycine cleavage system H protein: gcvH (NCTC10297_01837).

Reaction sequence 6
(1) 3-Phospho-D-glycerate => 3-Phosphonooxypyruvate. 3-Phospho-D-glycerate + NAD+ <=> 3-Phosphonooxypyruvate + NADH + H+ (R01513, EC 1.1.1.95). Catalysed by D-3-phosphoglycerate dehydrogenase / 2-oxoglutarate reductase: serA (NCTC10297_00821).
(2) 3-Phosphonooxypyruvate => O-Phospho-L-serine. O-Phospho-L-serine + 2-Oxoglutarate <=> 3-Phosphonooxypyruvate + L-Glutamate (R04173, EC 2.6.1.52). Catalysed by phosphoserine aminotransferase: serC (NCTC10297_01479).
(3) O-Phospho-L-serine => L-Serine. O-Phospho-L-serine + H2O <=> L-Serine + Orthophosphate (R00582, EC 3.1.3.3). Catalysed by phosphoserine phosphatase: serB (NCTC10297_00932).

Reaction sequence 7
(1) L-Serine => O-Acetyl-L-serine. L-Serine + Acetyl-CoA <=> O-Acetyl-L-serine + CoA (R00586, EC 2.3.1.30). Catalysed by serine O-acetyltransferase: cysE (NCTC10297_01371).
(2) O-Acetyl-L-serine + Hydrogen sulfide => L-Cysteine. O-Acetyl-L-serine + Hydrogen sulfide <=> L-Cysteine + Acetate (R00897, EC 2.5.1.47). Catalysed by cysteine synthase: cysK (NCTC10297_00387).

Reaction sequence 8
(1) Acetyl-CoA <=> Acetyl phosphate. Acetyl-CoA + Orthophosphate <=> CoA + Acetyl phosphate (R00230, EC 2.3.1.8). Catalysed by phosphate acetyltransferase: pta (NCTC10297_01972).
(2) Acetyl phosphate <=> Acetate. ATP + Acetate <=> ADP + Acetyl phosphate (R00315, EC 2.7.2.1). Catalysed by acetate kinase: ackA (NCTC10297_01973).

Reaction sequence 9 (genes listed for only part of it)
(1) CO2 + D-Ribulose 1,5-bisphosphate => 3-Phospho-D-glycerate. Reaction R00024. No gene is listed for this step.
(2) 3-Phospho-D-glycerate <=> 3-Phospho-D-glyceroyl phosphate. ATP + 3-Phospho-D-glycerate <=> ADP + 3-Phospho-D-glyceroyl phosphate (R01512, EC 2.7.2.3). Catalysed by phosphoglycerate kinase: pgk (NCTC10297_01525).
(3) 3-Phospho-D-glyceroyl phosphate <=> D-Glyceraldehyde 3-phosphate. D-Glyceraldehyde 3-phosphate + Orthophosphate + NAD+ <=> 3-Phospho-D-glyceroyl phosphate + NADH + H+ (R01061, EC 1.2.1.12). Catalysed by glyceraldehyde 3-phosphate dehydrogenase (phosphorylating): gapA (NCTC10297_01328), gap (NCTC10297_01642).
(4) D-Glyceraldehyde 3-phosphate <=> Glycerone phosphate (R01015, EC 5.3.1.1). Catalysed by triosephosphate isomerase (TIM): tpiA (NCTC10297_00640).
(5) D-Glyceraldehyde 3-phosphate + Glycerone phosphate <=> D-Fructose 1,6-bisphosphate. D-Fructose 1,6-bisphosphate <=> Glycerone phosphate + D-Glyceraldehyde 3-phosphate (R01068, EC 4.1.2.13). Catalysed by fructose-bisphosphate aldolase, class II: fda (NCTC10297_01523).
(6) D-Fructose 1,6-bisphosphate => D-Fructose 6-phosphate. D-Fructose 1,6-bisphosphate + H2O <=> D-Fructose 6-phosphate + Orthophosphate (R00762, EC 3.1.3.11). Catalysed by fructose-1,6-bisphosphatase I: fbp_2 (NCTC10297_00917).
(7) D-Fructose 6-phosphate + D-Glyceraldehyde 3-phosphate <=> D-Erythrose 4-phosphate + D-Xylulose 5-phosphate. Reaction R01067 (tktA), as in step 1 of reaction sequence 3.
(8) D-Erythrose 4-phosphate + Glycerone phosphate => Sedoheptulose 1,7-bisphosphate. Sedoheptulose 1,7-bisphosphate <=> Glycerone phosphate + D-Erythrose 4-phosphate (R01829, EC 4.1.2.13). Catalysed by fructose-bisphosphate aldolase, class II: fda.
(9) From the product of step 7: D-Erythrose 4-phosphate + D-Fructose 6-phosphate <=> Sedoheptulose 7-phosphate + D-Glyceraldehyde 3-phosphate. Reaction R08575 (talB), as in step 2 of reaction sequence 3.
(10) From the product of step 8: Sedoheptulose 1,7-bisphosphate => Sedoheptulose 7-phosphate. Reaction R01845. No gene is listed for this step.
(11) Sedoheptulose 7-phosphate + D-Glyceraldehyde 3-phosphate <=> D-Ribose 5-phosphate + D-Xylulose 5-phosphate. Reaction R01641 (tktA), as in step 3 of reaction sequence 3.
(12) D-Ribose 5-phosphate <=> D-Ribulose 5-phosphate. Reaction R01056 (rpiA), as in step 5 of reaction sequence 3.
(13) From the product of step 11: D-Xylulose 5-phosphate <=> D-Ribulose 5-phosphate. Reaction R01529 (rpe), as in step 4 of reaction sequence 3.
(14) D-Ribulose 5-phosphate => D-Ribulose 1,5-bisphosphate. Reaction R01523. No gene is listed for this step.

Reaction sequence 10 (genes listed for only part of it)
(1) alpha-D-Glucose => alpha-D-Glucose 6-phosphate. Reaction R01786 or R02189 or R09085. No gene is listed for this step.
(2) alpha-D-Glucose 6-phosphate <=> D-Fructose 6-phosphate (R13199, EC 5.3.1.9). Catalysed by glucose-6-phosphate isomerase: pgi (NCTC10297_00360).
(3) D-Fructose 6-phosphate => D-Fructose 1,6-bisphosphate. Reaction R00756 or R05805. No gene is listed for this step.
(4) D-Fructose 1,6-bisphosphate <=> Glycerone phosphate + D-Glyceraldehyde 3-phosphate. Reaction R01068 (fda), as in step 5 of reaction sequence 9.
(5) Glycerone phosphate <=> D-Glyceraldehyde 3-phosphate. Reaction R01015 (tpiA), as in step 4 of reaction sequence 9.
(6) D-Glyceraldehyde 3-phosphate <=> 3-Phospho-D-glyceroyl phosphate. Reaction R01061 (gapA, gap), as in step 3 of reaction sequence 9.
(7) 3-Phospho-D-glyceroyl phosphate <=> 3-Phospho-D-glycerate. Reaction R01512 (pgk), as in step 2 of reaction sequence 9.
(8) 3-Phospho-D-glycerate <=> 2-Phospho-D-glycerate. 2-Phospho-D-glycerate <=> 3-Phospho-D-glycerate (R01518, EC 5.4.2.11, 5.4.2.12). Catalysed by 2,3-bisphosphoglycerate-independent phosphoglycerate mutase: gpmI (NCTC10297_01274); 2,3-bisphosphoglycerate-dependent phosphoglycerate mutase: NCTC10297_00241.
(9) 2-Phospho-D-glycerate <=> Phosphoenolpyruvate. 2-Phospho-D-glycerate <=> Phosphoenolpyruvate + H2O (R00658, EC 4.2.1.11). Catalysed by enolase 1/2/3: eno (NCTC10297_01057).
(10) Phosphoenolpyruvate => Pyruvate. Reaction R00200. No gene is listed for this step.

Further reactions
Acetyl-CoA => Malonyl-CoA. ATP + Acetyl-CoA + HCO3- <=> ADP + Orthophosphate + Malonyl-CoA (R00742, EC 6.4.1.2). Catalysed by acetyl-CoA carboxylase, biotin carboxylase subunit: accC (NCTC10297_01356); acetyl-CoA carboxylase carboxyl transferase subunit alpha: accA (NCTC10297_00207); acetyl-CoA carboxylase carboxyl transferase subunit beta: accD (NCTC10297_00747); acetyl-CoA carboxylase biotin carboxyl carrier protein: accB (NCTC10297_01357).
3-Hydroxypropionyl-CoA => Propenoyl-CoA. 3-Hydroxypropionyl-CoA <=> Propenoyl-CoA + H2O (R03045, EC 4.2.1.17). Catalysed by 3-hydroxyacyl-CoA dehydrogenase / enoyl-CoA hydratase / 3-hydroxybutyryl-CoA epimerase / enoyl-CoA isomerase: fadB (NCTC10297_00567).
Crotonoyl-CoA <=> (S)-3-Hydroxybutanoyl-CoA. (S)-3-Hydroxybutanoyl-CoA <=> Crotonoyl-CoA + H2O (R03026, EC 4.2.1.17). Catalysed by 3-hydroxyacyl-CoA dehydrogenase / enoyl-CoA hydratase / 3-hydroxybutyryl-CoA epimerase / enoyl-CoA isomerase: fadB.
(S)-3-Hydroxybutanoyl-CoA <=> Acetoacetyl-CoA. (S)-3-Hydroxybutanoyl-CoA + NAD+ <=> Acetoacetyl-CoA + NADH + H+ (R01975, EC 1.1.1.35). Catalysed by 3-hydroxyacyl-CoA dehydrogenase / enoyl-CoA hydratase / 3-hydroxybutyryl-CoA epimerase / enoyl-CoA isomerase: fadB.
Acetoacetyl-CoA <=> Acetyl-CoA. 2 Acetyl-CoA <=> CoA + Acetoacetyl-CoA (R00238, EC 2.3.1.9). Catalysed by acetyl-CoA C-acetyltransferase: fadI (NCTC10297_01997).
Pyruvate => Phosphoenolpyruvate. ATP + Pyruvate + H2O <=> AMP + Phosphoenolpyruvate + Orthophosphate (R00199, EC 2.7.9.2). Catalysed by pyruvate, water dikinase: ppsA (NCTC10297_01162).
Hydrogen peroxide => Oxygen. 2 Hydrogen peroxide <=> Oxygen + 2 H2O (R00009, EC 1.11.1.6). Catalysed by catalase: katA (NCTC10297_01961).
Glycine => L-Serine. 5,10-Methylenetetrahydrofolate + Glycine + H2O <=> Tetrahydrofolate + L-Serine (R00945, EC 2.1.2.1). Catalysed by glycine hydroxymethyltransferase: glyA2 (NCTC10297_00217).
10-Formyltetrahydrofolate => 5,10-Methenyltetrahydrofolate. 5,10-Methenyltetrahydrofolate + H2O <=> 10-Formyltetrahydrofolate + H+ (R01655, EC 3.5.4.9). Catalysed by methylenetetrahydrofolate dehydrogenase (NADP+) / methenyltetrahydrofolate cyclohydrolase: folD (NCTC10297_01538).
5,10-Methenyltetrahydrofolate => 5,10-Methylenetetrahydrofolate. 5,10-Methylenetetrahydrofolate + NADP+ <=> 5,10-Methenyltetrahydrofolate + NADPH (R01220, EC 1.5.1.5). Catalysed by methylenetetrahydrofolate dehydrogenase (NADP+) / methenyltetrahydrofolate cyclohydrolase: folD.
5,10-Methylenetetrahydrofolate => 5-Methyltetrahydrofolate. 5-Methyltetrahydrofolate + NAD+ <=> 5,10-Methylenetetrahydrofolate + NADH + H+ (R07168, EC 1.5.1.54). Catalysed by methylenetetrahydrofolate reductase (NADH): metF (NCTC10297_01348).
(S)-Malate <=> Pyruvate + CO2. (S)-Malate + NADP+ <=> Pyruvate + CO2 + NADPH + H+ (R00216, EC 1.1.1.40). Catalysed by malate dehydrogenase (oxaloacetate-decarboxylating)(NADP+): maeB (NCTC10297_02007).
D-Ribose 5-phosphate <=> 5-Phospho-alpha-D-ribose 1-diphosphate. ATP + D-Ribose 5-phosphate <=> AMP + 5-Phospho-alpha-D-ribose 1-diphosphate (R01049, EC 2.7.6.1). Catalysed by ribose-phosphate pyrophosphokinase: prs (NCTC10297_00312).
Pyruvate => Acetyl-CoA. Pyruvate + CoA + NAD+ <=> Acetyl-CoA + CO2 + NADH + H+ (R00209, EC 1.2.1.104). Catalysed by pyruvate dehydrogenase E1 component: aceE (NCTC10297_01603); dihydrolipoyl dehydrogenase: lpd; pyruvate dehydrogenase E2 component (dihydrolipoyllysine-residue acetyltransferase): aceF (NCTC10297_01602).
2-Oxoglutarate => Succinyl-CoA. 2-Oxoglutarate + CoA + NAD+ <=> Succinyl-CoA + CO2 + NADH + H+ (R08549, EC 1.2.1.105). Catalysed by 2-oxoglutarate dehydrogenase E1 component: sucA; dihydrolipoyl dehydrogenase: lpd; 2-oxoglutarate dehydrogenase E2 component (dihydrolipoamide succinyltransferase): sucB.
alpha-D-Glucose 6-phosphate <=> beta-D-Fructose 6-phosphate (R02740, EC 5.3.1.9). Catalysed by glucose-6-phosphate isomerase: pgi.
L-Serine => Ammonia + Pyruvate. L-Serine <=> Pyruvate + Ammonia (R00220, EC 4.3.1.17, 4.3.1.19). Catalysed by L-serine dehydratase: sdaA (NCTC10297_01536); threonine dehydratase: ilvA (NCTC10297_01691).

This pathway is Carbon metabolism - Moraxella cuniculi.
KEGG pathway mcun01200
Class: Pathway map

Carbon metabolism is the most basic aspect of life. This map presents an overall view of central carbon metabolism, where the number of carbons is shown for each compound denoted by a circle, excluding a cofactor (CoA, CoM, THF, or THMPT) that is replaced by an asterisk. The map contains carbon utilization pathways of glycolysis (map00010), pentose phosphate pathway (map00030), and citrate cycle (map00020), and six known carbon fixation pathways (map00710 and map00720) as well as some pathways of methane metabolism (map00680). The six carbon fixation pathways are: (1) reductive pentose phosphate cycle (Calvin cycle) in plants and cyanobacteria that perform oxygenic photosynthesis, (2) reductive citrate cycle in photosynthetic green sulfur bacteria and some chemolithoautotrophs, (3) 3-hydroxypropionate bi-cycle in photosynthetic green nonsulfur bacteria, two variants of 4-hydroxybutyrate pathways in Crenarchaeota called (4) hydroxypropionate-hydroxybutyrate cycle and (5) dicarboxylate-hydroxybutyrate cycle, and (6) reductive acetyl-CoA pathway in methanogenic bacteria.

Modules complete in this genome
Serine biosynthesis, glycerate-3P => serine (M00020)
Cysteine biosynthesis, serine => cysteine (M00021)
Citrate cycle, first carbon oxidation, oxaloacetate => 2-oxoglutarate (M00010)
Citrate cycle, second carbon oxidation, 2-oxoglutarate => oxaloacetate (M00011)
Glyoxylate cycle (M00012)
PRPP biosynthesis, ribose-5P => PRPP (M00005)
Pentose phosphate pathway, non-oxidative phase, fructose-6P => ribose-5P (M00007)
Citrate cycle (TCA cycle, Krebs cycle) (M00009)
Glycine cleavage system (M00621)
Phosphate acetyltransferase-acetate kinase pathway, acetyl-CoA => acetate (M00579)
Pyruvate oxidation, pyruvate => acetyl-CoA (M00307)
Methylcitrate cycle (M00982)
